Pyrimidine catabolism in Acinetobacter baumannii ABNIH15
Subsystem of AGORA2 Acinetobacter baumannii ABNIH15, a genome-scale metabolic model of Acinetobacter baumannii ABNIH15, version 2.01. It holds 8 reactions and 6 genes.

reaction | equation | compartment | EC | gene rule | PMID
DUTPDP: DUTP Diphosphatase | dUTP + Water => dUMP + proton + Diphosphate | cytosol | 3.6.1.-, 3.6.1.23, 3.6.1.9 | ABNIH15_RS36060 or ABNIH15_RS22780 | -
NTD1: 5-Nucleotidase (dUMP) | dUMP + Water => Deoxyuridine + hydrogenphosphate | cytosol | 3.1.3.5, 3.1.3.89 | ABNIH15_RS36865 or (ABNIH15_RS36280 or ABNIH15_RS20525) | -
NTD3: 5-Nucleotidase (dCMP) | dCMP + Water => Deoxycytidine + hydrogenphosphate | cytosol | 3.1.3.5, 3.1.3.89 | ABNIH15_RS36865 | -
NTD4: 5-Nucleotidase (CMP) | CMP + Water => Cytidine + hydrogenphosphate | cytosol | 3.1.3.5, 3.1.3.91 | ABNIH15_RS36865 | -
PYNP1r: pyrimidine nucleoside phosphorylase cytosine | cytosine + alpha-D-Ribose 1-phosphate <=> Cytidine + hydrogenphosphate | cytosol | 2.4.2.2 | - | -
NTD5: 5-Nucleotidase (dTMP) | dTMP + Water => hydrogenphosphate + Thymidine | cytosol | 3.1.3.35, 3.1.3.5, 3.1.3.89 | ABNIH15_RS36865 | -
UP4GH: P1,P4-Bis(5-nucleosyl)-tetraphosphate nucleotidohydrolase | Water + P1,P4-Bis(5-uridyl) tetraphosphate; UppppU <=> 2 proton + UMP + UTP | cytosol | 3.6.1.17 | ABNIH15_RS33710 | -
NTD2: 5-Nucleotidase (UMP) | Water + UMP => hydrogenphosphate + Uridine | cytosol | 3.1.3.5 | ABNIH15_RS36865 | -